1287066.3 (emmamglass/Bacterial_Pathogens_GENRE_Database): Fructose and mannose metabolism
Organism: Enterococcus faecalis DENG1
19 reactions and 63 genes.
The model file names no subsystems; reactions are grouped by the subsystem or pathway that their identifiers have in BiGG, VMH, KEGG or MetaCyc, so a group may be only a fragment of its pathway.
Identifiers like efa:EF0022 are KEGG genes, often of other species, which seem to stand in for this genome's matching genes.

- beta-D-Mannose + Protein N-pros-phosphohistidine ⇌ D-mannose-6-phosphate + Protein histidine in the cytosol. Protein-N(pai)-phosphohistidine:sugar N(pai)-phosphotransferase (EC 2.7.1.69), encoded by efa:EF0022 or efc:EFAU004_01498 or efa:EF3139 or ssb:SSUBM407_0391 or lros:LROSL1_0756 or efi:OG1RF_10019 or efn:DENG_01982 or efa:EF0021 or efn:DENG_00442 or bcl:ABC4073 or bcir:C2I06_15405 or lca:LSEI_2776 or lpq:AF91_15385 or efl:EF62_0925 or efa:EF0555 or efa:EF3212 or efn:DENG_03022 or efa:EF3213 or efi:OG1RF_10340 or tto:Thethe_01739 or lzh:D1B17_12095 or ctyk:CTK_C03120 or efa:EF1802 or efa:EF0456 or efs:EFS1_0017 or efa:EF1803 or efl:EF62_0926 or ssob:DK181_06865 or efa:EF3210 or tto:Thethe_01740 or bcir:C2I06_15495 or efa:EF0461 or lalw:BTM29_03550 or efa:EF0552 or efa:EF3138.
- D-mannose-6-phosphate ⇌ 6-O-phosphonato-beta-D-fructofuranose in the cytosol. D-mannose-6-phosphate aldose-ketose-isomerase (EC 5.3.1.8), encoded by efl:EF62_2757.
- ATP + D-Fructose ⇌ ADP + H+ + 6-O-phosphonato-beta-D-fructofuranose in the cytosol. ATP:D-fructose 6-phosphotransferase (EC 2.7.1.1, 2.7.1.4), encoded by efa:EF1179.
- NAD + D-mannitol-1-phosphate ⇌ NADH + H+ + 6-O-phosphonato-beta-D-fructofuranose in the cytosol. D-Mannitol-1-Phosphate:Nad+ 5-Oxidoreductase (EC 1.1.1.140), encoded by efa:EF0413.
- D-Mannose1-phosphate ⇌ D-mannose-6-phosphate in the cytosol. D-Mannose 6-phosphate 1,6-phosphomutase (EC 5.4.2.8), encoded by efn:DENG_00706.
- D-Fructose + Protein N-pros-phosphohistidine ⇌ D-fructose-1-phosphate + Protein histidine in the cytosol. Protein-N(pai)-phosphohistidine:sugar N(pai)-phosphotransferase (EC 2.7.1.69), encoded by efa:EF0717 or efa:EF0695 or efl:EF62_1067.
- D-fructose-1-phosphate ⇌ D-Glyceraldehyde + Glycerone-phosphate in the cytosol. D-Fructose 1-phosphate D-glyceraldehyde-3-phosphate-lyase (EC 4.1.2.13), encoded by efn:DENG_01312.
- L-Rhamnulose 1-phosphate ⇌ L-Lactaldehyde + Glycerone-phosphate in the cytosol. L-Rhamnulose-1-phosphate lactaldehyde-lyase (EC 4.1.2.19), encoded by efi:OG1RF_10321.
- ATP + D-fructose-1-phosphate ⇌ ADP + H+ + D-fructose-1,6-bisphosphate in the cytosol. Fructose-1-Phosphate Kinase (EC 2.7.1.56), encoded by efa:EF0693 or efl:EF62_1104.
- Sorbitol + Protein N-pros-phosphohistidine ⇌ D-mannitol-1-phosphate + Protein histidine in the cytosol. Protein-N(pai)-phosphohistidine:sugar N(pai)-phosphotransferase (EC 2.7.1.69), encoded by efl:EF62_2770 or efl:EF62_0365 or efa:EF3307 or efa:EF3305.
- D-mannitol-1-phosphate + NAD ⇌ D-fructose-6-phosphate + NADH + H+ in the cytosol. D-sorbitol-6-phosphate:NAD 2-oxidoreductase (EC 1.1.1.140), encoded by efl:EF62_0369.
- L-Sorbose + Protein N-pros-phosphohistidine ⇌ L-Sorbose 1P + Protein histidine in the cytosol. Protein-N(pai)-phosphohistidine:sugar N(pai)-phosphotransferase (EC 2.7.1.69), encoded by cdy:F3K33_23370.
- D-Mannitol + Protein N-pros-phosphohistidine ⇌ 1-O-phosphonato-D-mannitol + Protein histidine in the cytosol. Protein-N(pai)-phosphohistidine:sugar N(pai)-phosphotransferase (EC 2.7.1.69), encoded by efa:EF0412 or efn:DENG_00397 or dat:HRM2_08670 or efl:EF62_0740 or efn:DENG_00393.
- alpha-L-Rhamnose ⇌ L-Rhamnulose in the cytosol. L-Rhamnose ketol-isomerase (EC 5.3.1.14), encoded by efs:EFS1_0314.
- ATP + L-Rhamnulose ⇌ L-Rhamnulose 1-phosphate + ADP + H+ in the cytosol. ATP:L-rhamnulose 1-phosphotransferase (EC 2.7.1.5), encoded by efi:OG1RF_10319.
- ALPHA-D-GLUCOSE ⇌ D-Fructose in the cytosol. alpha-D-Glucose aldose-ketose-isomerase (EC 5.3.1.5), encoded by efl:EF62_0928.
- Levan + H2O ⇌ D-Fructose in the cytosol. beta-D-Fructan fructohydrolase (EC 3.2.1.80), encoded by lcz:LCAZH_0407.
- Alginate ⇌ Oligouronide with 4-deoxy-alpha-L-erythro-hex-4-enopyranuronosyl group in the cytosol. Poly(beta-D-1,4-mannuronide) lyase (EC 4.2.2.11, 4.2.2.3), encoded by fll:EI427_20890.
- D-Mannose1-phosphate + GTP → PPi + GDP-mannose in the cytosol. Mannose-1-Phosphate Guanylyltransferase (EC 2.7.7.13), encoded by ful:C4N20_04100.

Genes: efa:EF0022, efc:EFAU004_01498, efa:EF3139, ssb:SSUBM407_0391, lros:LROSL1_0756, efi:OG1RF_10019, efn:DENG_01982, efa:EF0021, efn:DENG_00442, bcl:ABC4073, bcir:C2I06_15405, lca:LSEI_2776, lpq:AF91_15385, efl:EF62_0925, efa:EF0555, efa:EF3212, efn:DENG_03022, efa:EF3213, efi:OG1RF_10340, tto:Thethe_01739, lzh:D1B17_12095, ctyk:CTK_C03120, efa:EF1802, efa:EF0456, efs:EFS1_0017, efa:EF1803, efl:EF62_0926, ssob:DK181_06865, efa:EF3210, tto:Thethe_01740, bcir:C2I06_15495, efa:EF0461, lalw:BTM29_03550, efa:EF0552, efa:EF3138, efa:EF0717, efa:EF0695, efl:EF62_1067, efn:DENG_01312, efs:EFS1_0314, efl:EF62_0928, efa:EF0693, efl:EF62_1104, efl:EF62_0369, efl:EF62_2757, efl:EF62_2770, efl:EF62_0365, efa:EF3307, efa:EF3305, efi:OG1RF_10319, cdy:F3K33_23370, efa:EF1179, efa:EF0412, efn:DENG_00397, dat:HRM2_08670, efl:EF62_0740, efn:DENG_00393, fll:EI427_20890, lcz:LCAZH_0407, efa:EF0413, efi:OG1RF_10321, ful:C4N20_04100, efn:DENG_00706